GCF_020709245.1 (pascalaldo/bigg_models_data): Folate Metabolism
Organism: an organism or community that the file does not name
6 reactions and 5 genes.
The model file names no subsystems; reactions are grouped by the subsystem or pathway that their identifiers have in BiGG, VMH, KEGG or MetaCyc, so a group may be only a fragment of its pathway.

- Folate + NADPH + H+ → 7,8-Dihydrofolate + NADP+ in the cytosol. Folate reductase (EC 1.5.1.3), encoded by CLOINNGCF_020709245_18320. Rhea 31103, 31104; KEGG R02236; MetaNetX MNXR97400.
- ATP + Formate + 5,6,7,8-Tetrahydrofolate → 10-Formyltetrahydrofolate + ADP + Phosphate in the cytosol. Formate-tetrahydrofolate ligase (EC 6.3.4.3), encoded by CLOINNGCF_020709245_00585 or CLOINNGCF_020709245_16660. Rhea 20221, 20222; KEGG R00943; MetaNetX MNXR99672.
- H2O + 5,10-Methenyltetrahydrofolate ⇌ 10-Formyltetrahydrofolate + H+ in the cytosol. Methenyltetrahydrofolate cyclohydrolase (EC 1.5.1.15, 3.5.4.9), encoded by CLOINNGCF_020709245_00585 or CLOINNGCF_020709245_16660. Rhea 23700, 23701; KEGG R01655; MetaNetX MNXR101748.
- Glycolaldehyde + H2O + NAD+ → Glycolate + 2 H+ + NADH in the cytosol. Glycolaldehyde dehydrogenase (EC 1.2.1.21), encoded by CLOINNGCF_020709245_06385. Rhea 20001, 20002; KEGG R01333; MetaNetX MNXR100060.
- 5,10-Methylenetetrahydrofolate + NADP+ ⇌ 5,10-Methenyltetrahydrofolate + NADPH in the cytosol. Methylenetetrahydrofolate dehydrogenase (NADP) (EC 1.5.1.5), encoded by CLOINNGCF_020709245_00585. Rhea 22812, 22813; KEGG R01220; MetaNetX MNXR101749.
- 2 H+ + 5,10-Methylenetetrahydrofolate + NADPH → 5-Methyltetrahydrofolate + NADP+ in the cytosol. 5 10 methylenetetrahydrofolatereductase  NADPH (EC 1.5.1.20), encoded by CLOINNGCF_020709245_06825. Rhea 19817, 19818; KEGG R01224; MetaNetX MNXR101752.